One subsystem of Bacteroides sp. 4_3_47FAA (cgj-tang/MAMBO_MCMC_run), a genome-scale metabolic model of Bacteroides sp.: 3 reactions and 4 genes.
The model file names no subsystems; reactions are grouped by the subsystem or pathway that their identifiers have in BiGG, VMH, KEGG or MetaCyc, so a group may be only a fragment of its pathway.

- AMP + triphosphate(5-) <=> ADP + Diphosphate in the cytosol. adenylate kinase (Inorganic triphosphate) (EC 2.7.4.3), encoded by 0000000.0.peg.4095 and 0000000.0.peg.4096.
- 5-amino-1-(5-phospho-D-ribosyl)imidazole + ATP + Bicarbonate => 5-amino-1-(5-phospho-D-ribosyl)imidazole-4-carboxylate + ADP + H+ + phosphate in the cytosol. Phosphoribosylaminoimidazole carboxylase (EC 4.1.1.21), encoded by 457394.3.peg.20.
- ATP + Ammonium + UTP => ADP + CTP + 2 H+ + phosphate in the cytosol. CTP synthase (NH3) (EC 6.3.4.2), encoded by 0000000.0.peg.1255.

Subsystem: Nucleotide Metabolism